SRR9206330.asm1 (Gibbons-Lab/2021_microbiome_course_data): Alginate biosynthesis
Organism: an organism or community that the file does not name
4 reactions and 2 genes.
The model file names no subsystems; reactions are grouped by the subsystem or pathway that their identifiers have in BiGG, VMH, KEGG or MetaCyc, so a group may be only a fragment of its pathway.

reaction | equation | compartment | EC | gene rule | PMID
GDPMANNDH: GDP mannose 6 dehydrogenase | GDP-D-mannose + H2O + 2 NAD+ → GDP D mannuronate + 3 H+ + 2 NADH | cytosol | - | k141_71_30 | -
PALGSKT: Prealginate biosynthesis from KT2440 | 5 GDP D mannuronate [cytosol] + H2O [cytosol] → 5 GDP [cytosol] + 5 H+ [periplasm] + Prealginate KT2440 beta 1 4 linked copolymers of beta D mannuronic acid 5 units [periplasm] | several | - | - | -
ALGAC5: O Acetylation of Alginate  5 units   acetyl coa dependent | 5 Acetyl-CoA [cytosol] + Prealginate KT2440 beta 1 4 linked copolymers of beta D mannuronic acid 5 units [periplasm] → Alginate 5 units of D mannuronate completelly acetylated [periplasm] + 5 CoA [cytosol] | several | - | k141_266_81 | -
ALGSex6: Alginate secretion  AlgE dependent | Alginate 5 units of D mannuronate completelly acetylated [periplasm] → Alginate 5 units of D mannuronate completelly acetylated [extracellular space] | several | - | - | -

Genes: k141_266_81, k141_71_30